One subsystem of 1378168.0 (lanl/friendlyNets), a genome-scale metabolic model of Firmicutes bacterium ASF500: 3 reactions and 2 genes.
The model file names no subsystems; reactions are grouped by the subsystem or pathway that their identifiers have in BiGG, VMH, KEGG or MetaCyc, so a group may be only a fragment of its pathway.

1. D-Fructose 1-phosphate D-glyceraldehyde-3-phosphate-lyase, EC 4.1.2.13
   D-fructose-1-phosphate <=> D-Glyceraldehyde + Glycerone-phosphate  (cytosol)
   Genes: USF25492.1

2. D-Mannose 6-phosphate 1,6-phosphomutase, EC 5.4.2.8
   D-mannose-6-phosphate <=> D-Mannose1-phosphate  (cytosol)
   Genes: USF27519.1

3. D-Mannitol-1-phosphate:NAD+ 5-oxidoreductase, EC 1.1.1.140
   NAD + D-mannitol-1-phosphate => NADH + H+ + 6-O-phosphonato-beta-D-fructofuranose  (cytosol)

Subsystem: Fructose and mannose metabolism